One subsystem of blankName (saracardoso/Metabolic_Models), a genome-scale metabolic model of Homo sapiens: 4034 reactions and 586 genes (part 13 of 22).

- tetrahydrobiopterin [nucleus] ⇌ tetrahydrobiopterin [cytosol]. MAR09673, no gene assigned.
- tetrahydrobiopterin [cytosol] ⇌ tetrahydrobiopterin [extracellular]. Transport of 5,6,7,8-Tetrahydrobiopterin, no gene assigned. PMID 24870542.
- 1,2-diacylglycerol-LD-TAG pool [nucleus] → 1,2-diacylglycerol-LD-TAG pool [cytosol]. MAR09674, no gene assigned. Closed in the default model.
- 1,2-diacylglycerol-LD-TAG pool [extracellular] ⇌ 1,2-diacylglycerol-LD-TAG pool [cytosol]. Diacylglycerol Transport (EC 2.7.1.107), no gene assigned. MetaNetX MNXR97133.
- D-galactosyl-N-acylsphingosine [cytosol] ⇌ D-galactosyl-N-acylsphingosine [lysosome]. MAR00791, no gene assigned. MetaNetX MNXR100012.
- SM pool [cytosol] ⇌ SM pool [lysosome]. MAR00796, no gene assigned. MetaNetX MNXR104488.
- SM pool [lysosome] → SM pool [endoplasmic reticulum]. MAR05249, no gene assigned. Closed in the default model.
- sphingosine [cytosol] ⇌ sphingosine [lysosome]. MAR00798, no gene assigned. MetaNetX MNXR104484.
- globotriaosylceramide [cytosol] ⇌ globotriaosylceramide [lysosome]. MAR00802, no gene assigned. MetaNetX MNXR100012.
- GM1 [cytosol] → GM1 [lysosome]. MAR00831, no gene assigned. Closed in the default model.
- psychosine [cytosol] ⇌ psychosine [lysosome]. MAR00913, no gene assigned.
- PAPS [cytosol] ⇌ PAPS [lysosome]. MAR00929, no gene assigned.
- 4-hydroxy-17beta-estradiol [cytosol] ⇌ 4-hydroxy-17beta-estradiol [lysosome]. MAR02087, no gene assigned.
- 17beta-estradiol-3,4-semiquinone [cytosol] ⇌ 17beta-estradiol-3,4-semiquinone [lysosome]. MAR02090, no gene assigned.
- 17beta-estradiol-2,3-semiquinone [cytosol] ⇌ 17beta-estradiol-2,3-semiquinone [lysosome]. MAR02101, no gene assigned.
- chitobiose [extracellular] → chitobiose [lysosome]. MAR03987, no gene assigned. PMID 17267599. MetaNetX MNXR96669.
- H2O [cytosol] → H2O [lysosome]. MAR04887, no gene assigned. PMID 3888072, 4684694. MetaNetX MNXR98641.
- ADP [lysosome] + ATP [cytosol] → ADP [cytosol] + ATP [lysosome]. MAR04907, encoded by NME1-NME2 or NME3 or NME4 or NME5 or NME7 or AK9 or NME6 or NME1 or NME2. PMID 1459, 18406340, 8132483, 14598172. KEGG R00124.
- N-acetylglucosamine [lysosome] → N-acetylglucosamine [cytosol]. MAR04962, no gene assigned. PMID 3988731, 6706970, 7050120. MetaNetX MNXR95252.
- N-acetylglucosamine [cytosol] → N-acetylglucosamine [endoplasmic reticulum]. MAR04960, no gene assigned. PMID 3988731, 6706970, 7050120. MetaNetX MNXR95252. Closed in the default model.
- Pi [lysosome] → Pi [cytosol]. MAR05047, encoded by SLC25A19. PMID 8691743. MetaNetX MNXR102871.
- arginine [lysosome] → arginine [cytosol]. MAR05048, encoded by SLC36A1. PMID 17466261, 7718542, 10049700, 10072483, 10391915, 10574970, 11004451, 11311135, 11389679, 11557028, 11564694, 11742812, 11827462, 12117417, 12824232, 14574404, 14770310, 7690540, 9751058, 9759917, 12883891, 16288981, 1904693, 4424190, 6432599, 9868191, 15465786, 16082501.
- asparagine [lysosome] → asparagine [cytosol]. MAR05049, encoded by SLC36A1. PMID 11452978.
- aspartate [lysosome] → aspartate [cytosol]. MAR05050, encoded by SLC36A1.
- cysteine [lysosome] → cysteine [cytosol]. MAR05051, encoded by SLC36A1. PMID 911815.
- glutamine [lysosome] → glutamine [cytosol]. MAR05052, encoded by SLC36A1. PMID 11311135, 11742806, 15280038, 16785209, 9829974.
- glycine [lysosome] → glycine [cytosol]. MAR05053, encoded by SLC36A1. PMID 16171773, 911815. MetaNetX MNXR100368. Closed in the default model.
- histidine [lysosome] → histidine [cytosol]. MAR05054, encoded by SLC36A1. PMID 14770310, 11004451, 15465786, 16082501, 17466261, 7718542, 10049700, 10072483, 10391915, 10574970, 11311135, 11389679, 11557028, 11564694, 11742812, 11827462, 12117417, 12824232, 14574404, 7690540, 9751058, 9759917, 12883891, 16288981, 1904693, 4424190, 6432599, 9868191. MetaNetX MNXR100649. Closed in the default model.
- leucine [lysosome] → leucine [cytosol]. MAR05055, encoded by SLC36A1. PMID 911815, 12930836, 16288981.
- lysine [lysosome] → lysine [cytosol]. MAR05056, encoded by SLC36A1. PMID 17466261, 7718542, 10049700, 10072483, 10391915, 10574970, 11004451, 11311135, 11389679, 11557028, 11564694, 11742812, 11827462, 12117417, 12824232, 14574404, 14770310, 7690540, 9751058, 9759917, 12883891, 16288981, 1904693, 4424190, 6432599, 9868191, 15465786, 16082501.
- methionine [lysosome] → methionine [cytosol]. MAR05057, encoded by SLC36A1. PMID 12930836, 16288981, 911815, 10049700, 10574970, 11389679, 11557028, 11564694, 12824232, 14574404.
- phenylalanine [lysosome] → phenylalanine [cytosol]. MAR05058, encoded by SLC36A1. PMID 10049700, 10574970, 11389679, 11557028, 11564694, 12824232, 14574404.
- proline [lysosome] → proline [cytosol]. MAR05059, encoded by SLC36A1. PMID 11004451, 911815. MetaNetX MNXR103211. Closed in the default model.
- serine [lysosome] → serine [cytosol]. MAR05060, encoded by SLC36A1. PMID 11004451, 911815.
- tryptophan [lysosome] → tryptophan [cytosol]. MAR05061, encoded by SLC36A1.
- tyrosine [lysosome] → tyrosine [cytosol]. MAR05062, encoded by OCA2 or SLC36A1. PMID 12930836, 16288981, 911815, 10049700, 10574970, 11389679, 11557028, 11564694, 12824232, 14574404.
- valine [lysosome] → valine [cytosol]. MAR05063, encoded by SLC36A1.
- alanine [lysosome] → alanine [cytosol]. MAR05064, encoded by SLC36A1. PMID 4684694, 911815. MetaNetX MNXR95704. Closed in the default model.
- isoleucine [lysosome] → isoleucine [cytosol]. MAR05065, encoded by SLC36A1. PMID 11004451, 11078698, 11311135, 11742806, 16785209, 911815.
- threonine [lysosome] → threonine [cytosol]. MAR05066, encoded by SLC36A1. PMID 911815.
- glutamate [lysosome] → glutamate [cytosol]. MAR05067, encoded by SLC36A1. MetaNetX MNXR100301.
- GM2A [cytosol] → GM2A [lysosome]. MAR05226, no gene assigned. Closed in the default model.
- apocytochrome-C [cytosol] → apocytochrome-C [lysosome]. MAR05228, no gene assigned. Closed in the default model.
- LPL [cytosol] → LPL [lysosome]. MAR05230, no gene assigned. Closed in the default model.
- [protein]-L-serine [cytosol] → [protein]-L-serine [lysosome]. MAR07199, no gene assigned. Closed in the default model.
- [protein]-L-serine [lysosome] ⇌ [protein]-L-serine [endoplasmic reticulum]. MAR07198, no gene assigned.
- [protein]-L-serine [Golgi apparatus] ⇌ [protein]-L-serine [lysosome]. MAR07432, no gene assigned. MetaNetX MNXR104656.
- D-xylose [lysosome] → D-xylose [cytosol]. MAR07252, no gene assigned. MetaNetX MNXR105270.
- D-xylose [cytosol] ⇌ D-xylose [extracellular]. MAR08867, encoded by SLC2A3. MetaNetX MNXR105270.
- [protein]-L-asparagine [cytosol] ⇌ [protein]-L-asparagine [lysosome]. MAR07283, no gene assigned.
- [protein]-L-asparagine [lysosome] ⇌ [protein]-L-asparagine [endoplasmic reticulum]. MAR07284, no gene assigned.
- mannose [lysosome] → mannose [cytosol]. MAR07430, no gene assigned. MetaNetX MNXR101402.
- mannose [cytosol] ⇌ mannose [extracellular]. MAR04973, encoded by SLC2A3 or SLC2A1 or SLC2A2. PMID 12750891. MetaNetX MNXR101402.
- mannose [extracellular] + Na+ [extracellular] → mannose [cytosol] + Na+ [cytosol]. MAR04975, encoded by SLC5A9. MetaNetX MNXR101404. Closed in the default model.
- UDP-N-acetyl-D-galactosamine [cytosol] ⇌ UDP-N-acetyl-D-galactosamine [lysosome]. MAR07470, no gene assigned. MetaNetX MNXR105046.
- AMP [cytosol] → AMP [lysosome]. MAR07711, no gene assigned. Closed in the default model.
- CMP [cytosol] → CMP [lysosome]. MAR07720, no gene assigned. Closed in the default model.
- dTMP [cytosol] → dTMP [lysosome]. MAR07724, no gene assigned. Closed in the default model.
- CoA [cytosol] → CoA [lysosome]. MAR07730, no gene assigned. MetaNetX MNXR96815. Closed in the default model.
- dephospho-CoA [cytosol] → dephospho-CoA [lysosome]. MAR07732, no gene assigned. MetaNetX MNXR97764. Closed in the default model.
- H2O2 [cytosol] → H2O2 [lysosome]. MAR07762, no gene assigned. MetaNetX MNXR98640. Closed in the default model.
- ATP [cytosol] + 3 H+ [cytosol] + H2O [cytosol] → ADP [cytosol] + 4 H+ [lysosome] + Pi [cytosol]. MAR07799, encoded by ATP6V0A1 or ATP6V1H or ATP6AP1 or ATP6V0A4 or TCIRG1 or ATP6V0B or ATP6V0D2 or ATP6V0D1 or ATP6V0A2 or ATP6V0C. MetaNetX MNXR96136. Closed in the default model.
- de-Fuc form of PA6 [extracellular] → de-Fuc form of PA6 [lysosome]. MAR07907, no gene assigned. MetaNetX MNXR104154.
- 10-formyl-THF [cytosol] ⇌ 10-formyl-THF [lysosome]. MAR07927, no gene assigned. MetaNetX MNXR94672.
- pentaglutamyl-folate(DHF) [cytosol] → pentaglutamyl-folate(DHF) [lysosome]. MAR08118, no gene assigned. MetaNetX MNXR95068. Closed in the default model.
- dihydrofolate [cytosol] ⇌ dihydrofolate [lysosome]. MAR08131, no gene assigned. MetaNetX MNXR97428.
- beta-GalNAc-globoside [cytosol] → beta-GalNAc-globoside [lysosome]. MAR08196, no gene assigned. MetaNetX MNXR95254. Closed in the default model.
- alpha-GalNAc-globoside [cytosol] ⇌ alpha-GalNAc-globoside [lysosome]. MAR08200, no gene assigned. MetaNetX MNXR95231.
- globoside [cytosol] → globoside [lysosome]. MAR08203, no gene assigned. MetaNetX MNXR100060. Closed in the default model.
- sulfatide galactocerebroside [cytosol] → sulfatide galactocerebroside [lysosome]. MAR08208, no gene assigned. MetaNetX MNXR104359. Closed in the default model.
- digalactosylceramide [cytosol] ⇌ digalactosylceramide [lysosome]. MAR08216, no gene assigned. MetaNetX MNXR97497.
- N-acetylgalactosamine [lysosome] → N-acetylgalactosamine [cytosol]. MAR08370, no gene assigned. MetaNetX MNXR95244.
- N-acetylgalactosamine [cytosol] → N-acetylgalactosamine [Golgi apparatus]. MAR08193, no gene assigned. MetaNetX MNXR95244. Closed in the default model.
- N-acetylgalactosamine [cytosol] → N-acetylgalactosamine [extracellular]. N-Acetylgalactosamine Export, no gene assigned. PMID 25901891. Closed in the default model.
- maltose [cytosol] → maltose [lysosome]. MAR08588, no gene assigned. Closed in the default model.
- maltotriose [cytosol] ⇌ maltotriose [lysosome]. MAR08590, no gene assigned.
- methanol [cytosol] → methanol [lysosome]. MAR08753, no gene assigned. Rhea 34874, 34871; MetaNetX MNXR101464. Closed in the default model.
- galactose [lysosome] → galactose [cytosol]. MAR08765, no gene assigned. MetaNetX MNXR100035.
- galactose [cytosol] → galactose [extracellular]. MAR04858, encoded by SLC2A3 or SLC2A1 or SLC2A8 or SLC2A2 or SLC2A10. PMID 11780753, 11882499, 12750891, 16669350, 1701966, 3399500. MetaNetX MNXR100025. Closed in the default model.
- galactose [extracellular] + Na+ [extracellular] → galactose [cytosol] + Na+ [cytosol]. MAR08876, encoded by SLC5A9. MetaNetX MNXR100017. Closed in the default model.
- galactose [extracellular] + 2 Na+ [extracellular] → galactose [cytosol] + 2 Na+ [cytosol]. MAR08877, encoded by SLC5A1. MetaNetX MNXR100025. Closed in the default model.
- ATP [cytosol] + galactose [extracellular] + H2O [cytosol] + 2 Na+ [extracellular] → ADP [cytosol] + galactose [cytosol] + H+ [cytosol] + 2 Na+ [cytosol] + Pi [cytosol]. Transport of D-Galactose from Extracellular Space to Cytosol of Mucosal Cells in Small Intestine, encoded by SLC5A1. PMID 20522896, 14642859. MetaNetX MNXR100011. Closed in the default model.
- galactose [extracellular] + 2 H+ [extracellular] → galactose [cytosol] + 2 H+ [cytosol]. D-Galactose Transport via Proton Symport (EC 2.4.1.92), encoded by SLC5A1. PMID 11024018, 11034615, 12748858, 2490366, 8063771. MetaNetX MNXR100027. Closed in the default model.
- UDP [cytosol] ⇌ UDP [lysosome]. MAR08858, no gene assigned. MetaNetX MNXR105076.
- 6-deoxy-L-galactose [lysosome] → 6-deoxy-L-galactose [cytosol]. MAR08875, no gene assigned. MetaNetX MNXR99706.
- glucose [lysosome] → glucose [cytosol]. MAR08885, no gene assigned. MetaNetX MNXR100188.
- glucose [cytosol] → glucose [extracellular]. MAR05029, encoded by SLC2A3 or SLC2A9 or SLC2A1 or SLC2A11 or SLC2A8 or SLC5A2 or SLC2A5 or SLC2A12 or SLC2A6 or SLC2A2 or SLC2A14 or SLC2A4 or SLC2A7 or SLC2A10. PMID 11780753, 11780754, 11882499, 16314530, 16669350, 9770484. MetaNetX MNXR100238. Closed in the default model.
- glucose [extracellular] + Na+ [extracellular] → glucose [cytosol] + Na+ [cytosol]. MAR05450, encoded by SLC5A9 or SLC5A2 or SLC5A12 or SLC5A10 or SLC5A11. PMID 12748858. MetaNetX MNXR100240. Closed in the default model.
- glucose [cytosol] ⇌ glucose [Golgi apparatus]. MAR07675, encoded by SLC2A1. MetaNetX MNXR100188.
- glucose [cytosol] ⇌ glucose [endoplasmic reticulum]. MAR05027, encoded by SLC2A1. PMID 11780753, 11780754, 11882499, 16314530, 16669350, 9770484. MetaNetX MNXR100188.
- glucose [endoplasmic reticulum] → glucose [extracellular]. Glucose Transport via Membrane Vesicle (EC 3.2.1.31), no gene assigned. PMID 11882499. MetaNetX MNXR100188. Closed in the default model.
- glucose [extracellular] + 2 Na+ [extracellular] → glucose [cytosol] + 2 Na+ [cytosol]. MAR08884, encoded by SLC5A1. MetaNetX MNXR100241. Closed in the default model.
- glucose [extracellular] + 2 H+ [extracellular] → glucose [cytosol] + 2 H+ [cytosol]. Transport of D-Glucose  via Proton Symport (EC 3.2.1.50), encoded by SLC5A1. PMID 11024018, 11034615, 12748858, 2490366, 8063771. MetaNetX MNXR100239. Closed in the default model.
- ATP [cytosol] + glucose [extracellular] + H2O [cytosol] + 2 Na+ [extracellular] → ADP [cytosol] + glucose [cytosol] + H+ [cytosol] + 2 Na+ [cytosol] + Pi [cytosol]. Transport of D-Glucose from Extracellular Space to Cytosol of Mucosal Cells in Small Intestine, encoded by SLC5A1. PMID 20522896, 14642859. MetaNetX MNXR100225. Closed in the default model.
- H+ [cytosol] + L-iduronic acid [cytosol] ⇌ H+ [lysosome] + L-iduronic acid [lysosome]. MAR08908, encoded by SLC17A5. MetaNetX MNXR100806.
- fatty acid pool [lysosome] → fatty acid pool [cytosol]. MAR09672, no gene assigned.
- fatty acid pool [cytosol] → fatty acid pool [extracellular]. MAR08720, no gene assigned. MetaNetX MNXR103996. Closed in the default model.
- fatty acid pool [cytosol] ⇌ fatty acid pool [peroxisome]. fatty acid pool transport (Cytosol to Peroxisome), no gene assigned.
- CDP-diacylglycerol-LD-PI pool [lysosome] → CDP-diacylglycerol-LD-PI pool [endoplasmic reticulum]. MAR00612, no gene assigned.
- N-acetylglucosamine [lysosome] → N-acetylglucosamine [endoplasmic reticulum]. MAR04961, no gene assigned. PMID 3988731, 6706970, 7050120. Closed in the default model.
- PI pool [lysosome] → PI pool [endoplasmic reticulum]. MAR05250, no gene assigned.
- PI pool [cytosol] ⇌ PI pool [endoplasmic reticulum]. MAR00467, no gene assigned.
- PC-LD pool [lysosome] → PC-LD pool [endoplasmic reticulum]. MAR05251, no gene assigned.
- PC-LD pool [cytosol] ⇌ PC-LD pool [endoplasmic reticulum]. MAR00461, encoded by PCTP. MetaNetX MNXR102409.
- PE-LD pool [lysosome] → PE-LD pool [endoplasmic reticulum]. MAR05252, no gene assigned.
- 2 PE-LD pool [cytosol] ⇌ 2 PE-LD pool [endoplasmic reticulum]. Transport of Lysophosphatidylethanolamine, encoded by FABP1. PMID 9555061, 18511927, 9054409, 9082452, 19019918.
- PS-LD pool [lysosome] → PS-LD pool [endoplasmic reticulum]. MAR05253, no gene assigned.
- PS-LD pool [cytosol] ⇌ PS-LD pool [endoplasmic reticulum]. MAR00466, no gene assigned. MetaNetX MNXR103316.
- 2-lysolecithin pool [lysosome] → 2-lysolecithin pool [endoplasmic reticulum]. MAR05255, no gene assigned.
- 2-lysolecithin pool [cytosol] ⇌ 2-lysolecithin pool [endoplasmic reticulum]. MAR00462, no gene assigned.
- (10Z)-heptadecenoic acid [lysosome] → (10Z)-heptadecenoic acid [cytosol]. MAR09738, no gene assigned.
- (11Z,14Z)-eicosadienoic acid [lysosome] → (11Z,14Z)-eicosadienoic acid [cytosol]. MAR09739, no gene assigned.
- (11Z,14Z,17Z)-eicosatrienoic acid [lysosome] → (11Z,14Z,17Z)-eicosatrienoic acid [cytosol]. MAR09740, no gene assigned.
- (13Z)-eicosenoic acid [lysosome] → (13Z)-eicosenoic acid [cytosol]. MAR09741, no gene assigned.
- (13Z)-octadecenoic acid [lysosome] → (13Z)-octadecenoic acid [cytosol]. MAR09742, no gene assigned.
- (13Z,16Z)-docosadienoic acid [lysosome] → (13Z,16Z)-docosadienoic acid [cytosol]. MAR09743, no gene assigned.
- (4Z,7Z,10Z,13Z,16Z)-DPA [lysosome] → (4Z,7Z,10Z,13Z,16Z)-DPA [cytosol]. MAR09744, no gene assigned.
- (6Z,9Z)-octadecadienoic acid [lysosome] → (6Z,9Z)-octadecadienoic acid [cytosol]. MAR09745, no gene assigned.
- (6Z,9Z,12Z,15Z,18Z)-TPA [lysosome] → (6Z,9Z,12Z,15Z,18Z)-TPA [cytosol]. MAR09746, no gene assigned.
- (6Z,9Z,12Z,15Z,18Z,21Z)-THA [lysosome] → (6Z,9Z,12Z,15Z,18Z,21Z)-THA [cytosol]. MAR09747, no gene assigned.
- (7Z)-octadecenoic acid [lysosome] → (7Z)-octadecenoic acid [cytosol]. MAR09748, no gene assigned.
- (7Z)-tetradecenoic acid [lysosome] → (7Z)-tetradecenoic acid [cytosol]. MAR09749, no gene assigned.
- (9E)-tetradecenoic acid [lysosome] → (9E)-tetradecenoic acid [cytosol]. MAR09750, no gene assigned.
- (9Z,12Z,15Z,18Z)-TTA [lysosome] → (9Z,12Z,15Z,18Z)-TTA [cytosol]. MAR09751, no gene assigned.
- (9Z,12Z,15Z,18Z,21Z)-TPA [lysosome] → (9Z,12Z,15Z,18Z,21Z)-TPA [cytosol]. MAR09752, no gene assigned.
- 10,13,16,19-docosatetraenoic acid [lysosome] → 10,13,16,19-docosatetraenoic acid [cytosol]. MAR09753, no gene assigned.
- 10,13,16-docosatriynoic acid [lysosome] → 10,13,16-docosatriynoic acid [cytosol]. MAR09754, no gene assigned.
- 12,15,18,21-tetracosatetraenoic acid [lysosome] → 12,15,18,21-tetracosatetraenoic acid [cytosol]. MAR09755, no gene assigned.
- 13,16,19-docosatrienoic acid [lysosome] → 13,16,19-docosatrienoic acid [cytosol]. MAR09756, no gene assigned.
- 7-palmitoleic acid [lysosome] → 7-palmitoleic acid [cytosol]. MAR09757, no gene assigned.
- 8,11-eicosadienoic acid [lysosome] → 8,11-eicosadienoic acid [cytosol]. MAR09758, no gene assigned.
- 9-eicosenoic acid [lysosome] → 9-eicosenoic acid [cytosol]. MAR09759, no gene assigned.
- 9-heptadecylenic acid [lysosome] → 9-heptadecylenic acid [cytosol]. MAR09760, no gene assigned.
- adrenic acid [lysosome] → adrenic acid [cytosol]. MAR09761, no gene assigned.
- arachidonate [lysosome] → arachidonate [cytosol]. MAR09762, no gene assigned.
- behenic acid [lysosome] → behenic acid [cytosol]. MAR09763, no gene assigned.
- cerotic acid [lysosome] → cerotic acid [cytosol]. MAR09764, no gene assigned.
- cis-cetoleic acid [lysosome] → cis-cetoleic acid [cytosol]. MAR09765, no gene assigned.
- cis-erucic acid [lysosome] → cis-erucic acid [cytosol]. MAR09766, no gene assigned.
- cis-gondoic acid [lysosome] → cis-gondoic acid [cytosol]. MAR09767, no gene assigned.
- cis-vaccenic acid [lysosome] → cis-vaccenic acid [cytosol]. MAR09768, no gene assigned.
- DHA [lysosome] → DHA [cytosol]. MAR09769, no gene assigned.
- dihomo-gamma-linolenate [lysosome] → dihomo-gamma-linolenate [cytosol]. MAR09770, no gene assigned.
- DPA [lysosome] → DPA [cytosol]. MAR09771, no gene assigned.
- eicosanoate [lysosome] → eicosanoate [cytosol]. MAR09772, no gene assigned.
- elaidate [lysosome] → elaidate [cytosol]. MAR09773, no gene assigned.
- EPA [lysosome] → EPA [cytosol]. MAR09774, no gene assigned.
- gamma-linolenate [lysosome] → gamma-linolenate [cytosol]. MAR09775, no gene assigned.
- henicosanoic acid [lysosome] → henicosanoic acid [cytosol]. MAR09776, no gene assigned.
- lauric acid [lysosome] → lauric acid [cytosol]. MAR09777, no gene assigned.
- lignocerate [lysosome] → lignocerate [cytosol]. MAR09778, no gene assigned.
- linoleate [lysosome] → linoleate [cytosol]. MAR09779, no gene assigned.
- linolenate [lysosome] → linolenate [cytosol]. MAR09780, no gene assigned. Closed in the default model.
- margaric acid [lysosome] → margaric acid [cytosol]. MAR09781, no gene assigned.
- mead acid [lysosome] → mead acid [cytosol]. MAR09782, no gene assigned.
- myristic acid [lysosome] → myristic acid [cytosol]. MAR09783, no gene assigned.
- nervonic acid [lysosome] → nervonic acid [cytosol]. MAR09784, no gene assigned.
- ATP [cytosol] + H2O [cytosol] + nervonic acid [cytosol] → ADP [cytosol] + H+ [cytosol] + nervonic acid [extracellular] + Pi [cytosol]. MAR00339, encoded by ABCA1.
- nervonic acid [extracellular] → nervonic acid [cytosol]. MAR00336, encoded by SLC27A6 or FABP3 or SLC27A1 or CD36 or SLC27A3 or FABP2 or FABP1 or FABP7 or FABP5 or SLC27A4 or FABP6 or FABP4 or FABP12 or FABP9.
- Na+ [extracellular] + nervonic acid [extracellular] → Na+ [cytosol] + nervonic acid [cytosol]. MAR08947 (EC 6.2.1.-), encoded by SLC27A6 or SLC27A1 or SLC27A3 or SLC27A4. MetaNetX MNXR99460. Closed in the default model.
- ATP [cytosol] + H2O [cytosol] + nervonic acid [extracellular] → ADP [cytosol] + H+ [cytosol] + nervonic acid [cytosol] + Pi [cytosol]. Transport of 15-Tetracosenoate, Diffusion, encoded by SLC27A5 or SLC27A6 or SLC27A1 or SLC27A2 or SLC27A3 or SLC27A4. PMID 16868315, 17901542, 16357361, 17495600. Closed in the default model.
- nonadecylic acid [lysosome] → nonadecylic acid [cytosol]. MAR09785, no gene assigned.
- ATP [cytosol] + H2O [cytosol] + nonadecylic acid [cytosol] → ADP [cytosol] + H+ [cytosol] + nonadecylic acid [extracellular] + Pi [cytosol]. MAR00281, encoded by ABCA1.
- nonadecylic acid [extracellular] → nonadecylic acid [cytosol]. MAR00278, encoded by SLC27A6 or FABP3 or SLC27A1 or CD36 or SLC27A3 or FABP2 or FABP1 or FABP7 or FABP5 or SLC27A4 or FABP6 or FABP4 or FABP12 or FABP9.
- oleate [lysosome] → oleate [cytosol]. MAR09786, no gene assigned.
- ATP [cytosol] + H2O [cytosol] + oleate [cytosol] → ADP [cytosol] + H+ [cytosol] + oleate [extracellular] + Pi [cytosol]. MAR00265, encoded by ABCA1. PMID 16858612. MetaNetX MNXR105488.
- oleate [extracellular] → oleate [cytosol]. MAR00262, encoded by SLC27A6 or FABP3 or SLC27A1 or CD36 or SLC27A3 or FABP2 or FABP1 or FABP7 or FABP5 or SLC27A4 or FABP6 or FABP4 or FABP12 or FABP9. PMID 12883891, 12856180, 11023036, 1554704, 18021224, 4553030, 793184, 8725559, 8781017, 12739169. MetaNetX MNXR99110. Closed in the default model.
- Na+ [extracellular] + oleate [extracellular] → Na+ [cytosol] + oleate [cytosol]. MAR08940 (EC 6.2.1.-), encoded by SLC27A6 or SLC27A1 or SLC27A3 or SLC27A4. MetaNetX MNXR99453. Closed in the default model.
- ATP [cytosol] + CoA [cytosol] + oleate [extracellular] → AMP [cytosol] + oleoyl-CoA [cytosol] + PPi [cytosol]. Uptake of Octadecenoate, encoded by SLC27A4. PMID 10518211, 20086080, 12856180, 26635907. MetaNetX MNXR102175. Closed in the default model.
- oleoyl-CoA [cytosol] ⇌ oleoyl-CoA [peroxisome]. Fatty Acid Intracellular Transport, no gene assigned. MetaNetX MNXR102156.
- oleoyl-CoA [cytosol] → oleoyl-CoA [mitochondria]. Postulated Transport Reaction (EC 2.3.1.86), no gene assigned. MetaNetX MNXR102156. Closed in the default model.
- omega-3-arachidonic acid [lysosome] → omega-3-arachidonic acid [cytosol]. MAR09787, no gene assigned.
- ATP [cytosol] + H2O [cytosol] + omega-3-arachidonic acid [cytosol] → ADP [cytosol] + H+ [cytosol] + omega-3-arachidonic acid [extracellular] + Pi [cytosol]. MAR00359, encoded by ABCA1.
- omega-3-arachidonic acid [extracellular] → omega-3-arachidonic acid [cytosol]. MAR00356, encoded by SLC27A6 or FABP3 or SLC27A1 or CD36 or SLC27A3 or FABP2 or FABP1 or FABP7 or FABP5 or SLC27A4 or FABP6 or FABP4 or FABP12 or FABP9.
- palmitate [lysosome] → palmitate [cytosol]. MAR09788, no gene assigned.
- palmitolate [lysosome] → palmitolate [cytosol]. MAR09789, no gene assigned.
- pentadecylic acid [lysosome] → pentadecylic acid [cytosol]. MAR09790, no gene assigned.
- ATP [cytosol] + H2O [cytosol] + pentadecylic acid [cytosol] → ADP [cytosol] + H+ [cytosol] + pentadecylic acid [extracellular] + Pi [cytosol]. MAR00215, encoded by ABCA1.
- pentadecylic acid [extracellular] → pentadecylic acid [cytosol]. MAR00212, encoded by SLC27A6 or FABP3 or SLC27A1 or CD36 or SLC27A3 or FABP2 or FABP1 or FABP7 or FABP5 or SLC27A4 or FABP6 or FABP4 or FABP12 or FABP9.
- physeteric acid [lysosome] → physeteric acid [cytosol]. MAR09791, no gene assigned.
- ATP [cytosol] + H2O [cytosol] + physeteric acid [cytosol] → ADP [cytosol] + H+ [cytosol] + physeteric acid [extracellular] + Pi [cytosol]. MAR00211, encoded by ABCA1.
- physeteric acid [extracellular] → physeteric acid [cytosol]. MAR00208, encoded by SLC27A6 or FABP3 or SLC27A1 or CD36 or SLC27A3 or FABP2 or FABP1 or FABP7 or FABP5 or SLC27A4 or FABP6 or FABP4 or FABP12 or FABP9.
- stearate [lysosome] → stearate [cytosol]. MAR09792, no gene assigned.
- ATP [cytosol] + H2O [cytosol] + stearate [cytosol] → ADP [cytosol] + H+ [cytosol] + Pi [cytosol] + stearate [extracellular]. MAR00253, encoded by ABCA1. PMID 16858612. MetaNetX MNXR105489.
- stearate [extracellular] → stearate [cytosol]. MAR00248, encoded by SLC27A6 or FABP3 or SLC27A1 or CD36 or SLC27A3 or FABP2 or FABP1 or FABP7 or FABP5 or SLC27A4 or FABP6 or FABP4 or FABP12 or FABP9. PMID 12883891, 12856180, 11023036, 1554704, 18021224, 4553030, 793184, 8725559, 8781017, 12739169. MetaNetX MNXR104604. Closed in the default model.
- Na+ [extracellular] + stearate [extracellular] → Na+ [cytosol] + stearate [cytosol]. MAR08941 (EC 6.2.1.-), encoded by SLC27A6 or SLC27A1 or SLC27A3 or SLC27A4. MetaNetX MNXR99454. Closed in the default model.
- ATP [cytosol] + CoA [cytosol] + stearate [extracellular] → AMP [cytosol] + PPi [cytosol] + stearoyl-CoA [cytosol]. Uptake of Octadecanoate (N-C18:0), no gene assigned. PMID 10518211, 20086080, 12856180, 26635907. MetaNetX MNXR102141. Closed in the default model.
- stearoyl-CoA [cytosol] ⇌ stearoyl-CoA [peroxisome]. Fatty Acid Intracellular Transport (EC 2.4.99.7), no gene assigned. MetaNetX MNXR104598.
- ATP [cytosol] + H2O [cytosol] + stearoyl-CoA [cytosol] → ADP [cytosol] + H+ [cytosol] + Pi [cytosol] + stearoyl-CoA [peroxisome]. Transport of Stearoyl Coenzyme A from Cytosol to Peroxisomes, encoded by ABCD1. MetaNetX MNXR104597.
- stearidonic acid [lysosome] → stearidonic acid [cytosol]. MAR09793, encoded by SLC27A5.
- ATP [cytosol] + H2O [cytosol] + stearidonic acid [cytosol] → ADP [cytosol] + H+ [cytosol] + Pi [cytosol] + stearidonic acid [extracellular]. MAR00355, encoded by ABCA1.
- stearidonic acid [extracellular] → stearidonic acid [cytosol]. MAR00352, encoded by SLC27A6 or FABP3 or SLC27A1 or CD36 or SLC27A3 or FABP2 or FABP1 or FABP7 or FABP5 or SLC27A4 or FABP6 or FABP4 or FABP12 or FABP9.
- tricosanoic acid [lysosome] → tricosanoic acid [cytosol]. MAR09794, no gene assigned.
- ATP [cytosol] + H2O [cytosol] + tricosanoic acid [cytosol] → ADP [cytosol] + H+ [cytosol] + Pi [cytosol] + tricosanoic acid [extracellular]. MAR00329, encoded by ABCA1.
- tricosanoic acid [extracellular] → tricosanoic acid [cytosol]. MAR00326, encoded by SLC27A6 or FABP3 or SLC27A1 or CD36 or SLC27A3 or FABP2 or FABP1 or FABP7 or FABP5 or SLC27A4 or FABP6 or FABP4 or FABP12 or FABP9.
- tridecylic acid [lysosome] → tridecylic acid [cytosol]. MAR09795, no gene assigned.
- ATP [cytosol] + H2O [cytosol] + tridecylic acid [cytosol] → ADP [cytosol] + H+ [cytosol] + Pi [cytosol] + tridecylic acid [extracellular]. MAR00194, encoded by ABCA1.
- tridecylic acid [extracellular] → tridecylic acid [cytosol]. MAR00191, encoded by SLC27A6 or FABP3 or SLC27A1 or CD36 or SLC27A3 or FABP2 or FABP1 or FABP7 or FABP5 or SLC27A4 or FABP6 or FABP4 or FABP12 or FABP9.
- ximenic acid [lysosome] → ximenic acid [cytosol]. MAR09796, no gene assigned.
- ATP [cytosol] + H2O [cytosol] + ximenic acid [cytosol] → ADP [cytosol] + H+ [cytosol] + Pi [cytosol] + ximenic acid [extracellular]. MAR00347, encoded by ABCA1.
- ximenic acid [extracellular] → ximenic acid [cytosol]. MAR00344, encoded by SLC27A6 or FABP3 or SLC27A1 or CD36 or SLC27A3 or FABP2 or FABP1 or FABP7 or FABP5 or SLC27A4 or FABP6 or FABP4 or FABP12 or FABP9.
- ceramide pool [cytosol] → ceramide pool [Golgi apparatus]. MAR00731, encoded by CERT1.
- CoA [cytosol] ⇌ CoA [Golgi apparatus]. MAR00732, no gene assigned. MetaNetX MNXR96815.
- UDP-galactose [cytosol] + UMP [Golgi apparatus] ⇌ UDP-galactose [Golgi apparatus] + UMP [cytosol]. MAR00918, encoded by SLC35A3 or SLC35D2 or SLC35B4 or SLC35D2-HSD17B3. MetaNetX MNXR105067.
- UMP [cytosol] → UMP [lysosome]. MAR07715, no gene assigned. Rhea 27929, 27926. Closed in the default model.
- UDP-glucuronate [cytosol] + UMP [Golgi apparatus] ⇌ UDP-glucuronate [Golgi apparatus] + UMP [cytosol]. MAR07204, no gene assigned. MetaNetX MNXR105065.
- UDP-N-acetyl-D-galactosamine [cytosol] + UMP [Golgi apparatus] ⇌ UDP-N-acetyl-D-galactosamine [Golgi apparatus] + UMP [cytosol]. MAR07433, encoded by SLC35A2. MetaNetX MNXR105081.
- UDP-N-acetylglucosamine [cytosol] + UMP [Golgi apparatus] ⇌ UDP-N-acetylglucosamine [Golgi apparatus] + UMP [cytosol]. MAR07434, encoded by SLC35D2 or SLC35D2-HSD17B3. MetaNetX MNXR105086.
- UDP-glucose [cytosol] + UMP [endoplasmic reticulum] ⇌ UDP-glucose [endoplasmic reticulum] + UMP [cytosol]. MAR04879, no gene assigned. PMID 9759482. MetaNetX MNXR105067.
- UDP-glucuronate [cytosol] + UMP [endoplasmic reticulum] ⇌ UDP-glucuronate [endoplasmic reticulum] + UMP [cytosol]. MAR04880, encoded by SLC35D1. PMID 9759482. MetaNetX MNXR105065.
- UMP [cytosol] → UMP [endoplasmic reticulum]. MAR08859, no gene assigned. Rhea 27929, 27926; MetaNetX MNXR105127. Closed in the default model.
- UDP-N-acetylglucosamine [cytosol] + UMP [endoplasmic reticulum] → UDP-N-acetylglucosamine [endoplasmic reticulum] + UMP [cytosol]. MAR04881, encoded by SLC35D2 or SLC35D2-HSD17B3. PMID 12759756, 17466261, 9759482. MetaNetX MNXR105086.
- UDP-galactose [cytosol] + UMP [endoplasmic reticulum] → UDP-galactose [endoplasmic reticulum] + UMP [cytosol]. MAR06385, encoded by SLC35A2. PMID 12759756. MetaNetX MNXR105062.
- H2O [cytosol] ⇌ H2O [Golgi apparatus]. MAR04892, no gene assigned. Rhea 29670, 29667; MetaNetX MNXR98641.
- disialyl-T antigen [Golgi apparatus] → disialyl-T antigen [cytosol]. MAR04955, no gene assigned. Closed in the default model.
- disialyl-T antigen [cytosol] → disialyl-T antigen [extracellular]. MAR07173, no gene assigned. Closed in the default model.
- Xyl-L-Ser-[protein] [endoplasmic reticulum] → Xyl-L-Ser-[protein] [Golgi apparatus]. MAR07201, no gene assigned. MetaNetX MNXR105244.
- [protein]-L-serine [cytosol] → [protein]-L-serine [Golgi apparatus]. MAR07431, no gene assigned. Closed in the default model.
- sialyl-Tn antigen [Golgi apparatus] → sialyl-Tn antigen [cytosol]. MAR07437, no gene assigned. Closed in the default model.
- sialyl-Tn antigen [cytosol] → sialyl-Tn antigen [extracellular]. MAR07184, no gene assigned. Closed in the default model.
- CMP [Golgi apparatus] + CMP-N-acetylneuraminate [cytosol] ⇌ CMP [cytosol] + CMP-N-acetylneuraminate [Golgi apparatus]. MAR07693, encoded by SLC35A1. MetaNetX MNXR96801.
- PAPS [cytosol] ⇌ PAPS [Golgi apparatus]. MAR07740, encoded by SLC35B2. MetaNetX MNXR102380.
- GDP [cytosol] + H+ [cytosol] ⇌ GDP [Golgi apparatus] + H+ [Golgi apparatus]. MAR07743, encoded by KPNA6 or XPO7 or XPO6.
- H+ [cytosol] → H+ [Golgi apparatus]. MAR07793, no gene assigned. Rhea 34982, 34979; MetaNetX MNXR100765. Closed in the default model.
- cGMP [cytosol] → cGMP [Golgi apparatus]. MAR08084, no gene assigned. Closed in the default model.
- cAMP [cytosol] → cAMP [Golgi apparatus]. MAR08086, no gene assigned. Closed in the default model.
- gal-glcnac-gal-globoside [cytosol] → gal-glcnac-gal-globoside [Golgi apparatus]. MAR08153, no gene assigned. MetaNetX MNXR99935. Closed in the default model.
- sialyl(1,3)-sialyl(2,6)-galactosylgloboside [cytosol] → sialyl(1,3)-sialyl(2,6)-galactosylgloboside [Golgi apparatus]. MAR08157, no gene assigned. MetaNetX MNXR95280. Closed in the default model.
- sialyl(2,3)-sialyl(2,6)-galactosylgloboside [cytosol] → sialyl(2,3)-sialyl(2,6)-galactosylgloboside [Golgi apparatus]. MAR08160, no gene assigned. MetaNetX MNXR95282. Closed in the default model.
- disialylgalactosylgloboside [cytosol] ⇌ disialylgalactosylgloboside [Golgi apparatus]. MAR08163, no gene assigned. MetaNetX MNXR95286.
- beta-GalNAc-globoside [cytosol] → beta-GalNAc-globoside [Golgi apparatus]. MAR08195, no gene assigned. MetaNetX MNXR95254. Closed in the default model.
- alpha-GalNAc-globoside [cytosol] ⇌ alpha-GalNAc-globoside [Golgi apparatus]. MAR08199, no gene assigned. MetaNetX MNXR95231.
- D-galactosyl-N-acylsphingosine [cytosol] → D-galactosyl-N-acylsphingosine [Golgi apparatus]. MAR08205, no gene assigned. MetaNetX MNXR100014. Closed in the default model.
- sulfatide galactocerebroside [cytosol] → sulfatide galactocerebroside [Golgi apparatus]. MAR08207, no gene assigned. MetaNetX MNXR104359. Closed in the default model.
- digalactosylceramidesulfate [cytosol] → digalactosylceramidesulfate [Golgi apparatus]. MAR08213, no gene assigned. MetaNetX MNXR97466. Closed in the default model.
- digalactosylceramide [cytosol] → digalactosylceramide [Golgi apparatus]. MAR08215, no gene assigned. MetaNetX MNXR97482. Closed in the default model.
- fucosyl-galactosylgloboside [cytosol] → fucosyl-galactosylgloboside [Golgi apparatus]. MAR08222, no gene assigned. MetaNetX MNXR99705. Closed in the default model.
- 9-O-acetylated-GD3 [cytosol] ⇌ 9-O-acetylated-GD3 [Golgi apparatus]. MAR08230, no gene assigned. MetaNetX MNXR102104.
- 9-O-acetylated-GT3 [cytosol] ⇌ 9-O-acetylated-GT3 [Golgi apparatus]. MAR08232, no gene assigned. MetaNetX MNXR102106.
- SM pool [cytosol] ⇌ SM pool [Golgi apparatus]. MAR08241, no gene assigned. MetaNetX MNXR104488.
- SM pool [Golgi apparatus] → SM pool [extracellular]. Vesicle Transport of Sphingomyelin from Golgi to Extracellular, no gene assigned. Closed in the default model.
- ATP [lysosome] + H2O [lysosome] + SM pool [extracellular] → ADP [lysosome] + H+ [lysosome] + Pi [lysosome] + SM pool [lysosome]. Endocytosis of Sphingomyelin, no gene assigned. Closed in the default model.
- galgalgalthcrm heparan sulfate [cytosol] → galgalgalthcrm heparan sulfate [Golgi apparatus]. MAR08252, no gene assigned. MetaNetX MNXR99974. Closed in the default model.
- fucacgalfucgalacglcgalgluside heparan sulfate [cytosol] → fucacgalfucgalacglcgalgluside heparan sulfate [Golgi apparatus]. MAR08265, no gene assigned. MetaNetX MNXR99685. Closed in the default model.
- fucgalfucgalacglcgalgluside heparan sulfate [cytosol] → fucgalfucgalacglcgalgluside heparan sulfate [Golgi apparatus]. MAR08269, no gene assigned. MetaNetX MNXR99700. Closed in the default model.
- glycolipid [cytosol] → glycolipid [Golgi apparatus]. MAR08272, no gene assigned. MetaNetX MNXR99680. Closed in the default model.
- galfuc12gal14acglcgalgluside heparan sulfate [cytosol] → galfuc12gal14acglcgalgluside heparan sulfate [Golgi apparatus]. MAR08282, no gene assigned. MetaNetX MNXR99968. Closed in the default model.
- type III A glycolipid [cytosol] → type III A glycolipid [Golgi apparatus]. MAR08289, no gene assigned. MetaNetX MNXR95237. Closed in the default model.
- type IIIAb [cytosol] → type IIIAb [Golgi apparatus]. MAR08296, no gene assigned. MetaNetX MNXR95239. Closed in the default model.
- galfucgalacglcgal14acglcgalgluside heparan sulfate [cytosol] → galfucgalacglcgal14acglcgalgluside heparan sulfate [Golgi apparatus]. MAR08299, no gene assigned. MetaNetX MNXR99970. Closed in the default model.
- galfucgalacglcgal14acglcgalgluside heparan sulfate [Golgi apparatus] → G00083 [cytosol]. Blood Group Intracellular Transport (EC 3.2.1.23), no gene assigned. MetaNetX MNXR99968. Closed in the default model.
- G00083 [cytosol] → G00083 [extracellular]. MAR09646, no gene assigned. Closed in the default model.
- galgalfucfucgalacglcgalacglcgal14acglcgalgluside heparan sulfate [cytosol] → galgalfucfucgalacglcgalacglcgal14acglcgalgluside heparan sulfate [Golgi apparatus]. MAR08303, no gene assigned. MetaNetX MNXR99972. Closed in the default model.
- fucfucfucgalacglc13galacglcgal14acglcgalgluside heparan sulfate [cytosol] ⇌ fucfucfucgalacglc13galacglcgal14acglcgalgluside heparan sulfate [Golgi apparatus]. MAR08310, no gene assigned. MetaNetX MNXR99694.
- fucfuc132galacglcgal14acglcgalgluside heparan sulfate [cytosol] → fucfuc132galacglcgal14acglcgalgluside heparan sulfate [Golgi apparatus]. MAR08312, no gene assigned. MetaNetX MNXR99692. Closed in the default model.
- fucfucfucgalacglcgal14acglcgalgluside heparan sulfate [cytosol] → fucfucfucgalacglcgal14acglcgalgluside heparan sulfate [Golgi apparatus]. MAR08314, no gene assigned. MetaNetX MNXR99696. Closed in the default model.
- IV3Neu5Ac,III4Fuc-Lc4Cer [cytosol] ⇌ IV3Neu5Ac,III4Fuc-Lc4Cer [Golgi apparatus]. MAR08320, no gene assigned. MetaNetX MNXR99686.
- lacto-N-fucopentaosyl-III-ceramide [cytosol] → lacto-N-fucopentaosyl-III-ceramide [Golgi apparatus]. MAR08323, no gene assigned. MetaNetX MNXR99698. Closed in the default model.
- 3,8-LD1 [cytosol] → 3,8-LD1 [Golgi apparatus]. MAR08328, no gene assigned. MetaNetX MNXR95284. Closed in the default model.

Subsystem: Transport reactions